One subsystem of Lactobacillus sp. HMSC24D01 (Tjmoutinho/Lactobacillus), a genome-scale metabolic model of Lactobacillus sp. HMSC24D01: 4 reactions and 4 genes.
The model file names no subsystems; reactions are grouped by the subsystem or pathway that their identifiers have in BiGG, VMH, KEGG or MetaCyc, so a group may be only a fragment of its pathway.

1. ATP:D-glyceraldehyde 3-phosphotransferase, EC 2.7.1.28
   ATP + D-Glyceraldehyde ⇌ ADP + H+ + Glyceraldehyde3-phosphate  (cytosol)
   Genes: 1581062_._3_._peg_._1621

2. ATP:D-fructose 1-phosphotransferase, EC 2.7.1.3
   ATP + D-Fructose ⇌ ADP + H+ + D-fructose-1-phosphate  (cytosol)
   Genes: 1581062_._3_._peg_._1901

3. ATP:D-fructose-1-phosphate 6-phosphotransferase, EC 2.7.1.56
   ATP + D-fructose-1-phosphate ⇌ ADP + H+ + D-fructose-1,6-bisphosphate  (cytosol)
   Genes: 1581062_._3_._peg_._332

4. L-Rhamnulose-1-phosphate lactaldehyde-lyase, EC 4.1.2.19
   L-Rhamnulose 1-phosphate ⇌ Glycerone-phosphate + L-Lactaldehyde  (cytosol)
   Genes: 1581062_._3_._peg_._1731

Genes: 1581062_._3_._peg_._1621, 1581062_._3_._peg_._332, 1581062_._3_._peg_._1901, 1581062_._3_._peg_._1731

Subsystem: Fructose and mannose metabolism